One subsystem of Path2Models BMID000000141817, a genome-scale metabolic model of Orientia tsutsugamushi (strain Ikeda): 12 reactions and 8 genes.
The model assigns no subsystems; reactions are grouped by the KEGG pathway of their KEGG reaction, so a group may be only a fragment of its pathway. Arrows are two-way because the pipeline did not curate directions.

1. D-glyceraldehyde-3-phosphate aldose-ketose-isomerase, EC 5.3.1.1
   glycerone phosphate <=> D-glyceraldehyde 3-phosphate  (intracellular)
   Genes: OTT_1338
   KEGG R01015

2. D-glyceraldehyde-3-phosphate:NAD+ oxidoreductase (phosphorylating), EC 1.2.1.12, 1.2.1.13, 1.2.1.59
   H(+) + NADH(2-) + 3-phosphonato-D-glyceroyl phosphate(4-) <=> D-glyceraldehyde 3-phosphate + NAD(+) + phosphate  (intracellular)
   Genes: OTT_0003
   KEGG R01061

3. D-glyceraldehyde-3-phosphate:NADP+ oxidoreductase (phosphorylating), EC 1.2.1.13, 1.2.1.59
   H(+) + 3-phosphonato-D-glyceroyl phosphate(4-) + NADPH <=> NADP(+) + D-glyceraldehyde 3-phosphate + phosphate  (intracellular)
   Genes: OTT_0003
   KEGG R01063

4. (S)-Malate:NADP+ oxidoreductase(oxaloacetate-decarboxylating), EC 1.1.1.38, 1.1.1.39, 1.1.1.40, 4.1.1.3
   CO(2) + pyruvate + NADPH <=> NADP(+) + (S)-malate  (intracellular)
   Genes: OTT_0582
   KEGG R00216

5. (S)-malate:NAD+ oxidoreductase, EC 1.1.1.299, 1.1.1.37, 1.1.1.38
   H(+) + NADH(2-) + oxaloacetate <=> NAD(+) + (S)-malate  (intracellular)
   Genes: OTT_1326
   KEGG R00342

6. (S)-malate:NAD+ oxidoreductase (decarboxylating), EC 1.1.1.38, 1.1.1.39, 1.1.1.40, 4.1.1.3
   NAD(+) + (S)-malate <=> NADH(2-) + CO(2) + pyruvate  (intracellular)
   Genes: OTT_0582
   KEGG R00214

7. ATP:pyruvate,phosphate phosphotransferase, EC 2.7.9.1
   pyruvate + ATP + phosphate <=> H(+) + diphosphate(3-) + AMP + phosphoenolpyruvate  (intracellular)
   Genes: OTT_0390
   KEGG R00206

8. L-Alanine:2-oxoglutarate aminotransferase, EC 2.6.1.2
   pyruvate + L-glutamate <=> 2-oxoglutarate + L-alanine zwitterion  (intracellular)
   Genes: OTT_1170
   KEGG R00258

9. L-Aspartate:2-oxoglutarate aminotransferase, EC 2.6.1.1
   oxaloacetate + L-glutamate <=> 2-oxoglutarate + L-aspartate(1-)  (intracellular)
   Genes: OTT_1170
   KEGG R00355

10. (S)-malate:NADP+ oxidoreductase, EC 1.1.1.299, 1.1.1.82
   H(+) + oxaloacetate + NADPH <=> NADP(+) + (S)-malate  (intracellular)
   Genes: OTT_1326
   KEGG R00343

11. ATP:3-phospho-D-glycerate 1-phosphotransferase, EC 2.7.2.3
   3-phosphonato-D-glyceroyl phosphate(4-) + ADP <=> 3-phospho-D-glycerate + ATP  (intracellular)
   Genes: OTT_0004
   KEGG R01512

12. D-ribose-5-phosphate aldose-ketose-isomerase, EC 5.3.1.20, 5.3.1.6
   D-ribulose 5-phosphate(2-) <=> D-ribose 5-phosphate  (intracellular)
   Genes: OTT_0044
   KEGG R01056

Subsystem: Carbon fixation in photosynthetic organisms